AGORA2 Staphylococcus aureus subsp aureus CIG1605: Terpenoid backbone biosynthesis
Organism: Staphylococcus aureus subsp aureus CIG1605
8 reactions and 5 genes.

reaction | equation | compartment | EC | gene rule | PMID
1-deoxy-D-xylulose 5-phosphate synthase | Glyceraldehyde 3-phosphate + proton + Pyruvate → Carbon dioxide + 1-deoxy-D-xylulose 5-phosphate | cytosol | 4.1.3.37 | - | -
geranylgeranyltranstransferase | 2-trans,6-trans,10-trans-geranylgeranyl diphosphate(3-) + Isopentenyl diphosphate → all-trans-Pentaprenyl diphosphate + Diphosphate | cytosol | 2.5.1.81 | DH35_RS15075 or DH35_RS15085 | -
trans-pentaprenyltranstransferase | Isopentenyl diphosphate + all-trans-Pentaprenyl diphosphate → all-trans-Hexaprenyl diphosphate + Diphosphate | cytosol | 2.5.1.90 | DH35_RS15075 or DH35_RS15085 | -
trans-hexaprenyltranstransferase | all-trans-Hexaprenyl diphosphate + Isopentenyl diphosphate → all-trans-Heptaprenyl diphosphate + Diphosphate | cytosol | 2.5.1.30 | DH35_RS15075 and DH35_RS15085 | -
all-trans-Heptaprenyltransferase | all-trans-Heptaprenyl diphosphate + Isopentenyl diphosphate → all-trans-Octaprenyl diphosphate + Diphosphate | cytosol | 2.5.1.90 | - | -
2-C-methyl-D-erythritol 4-phosphate cytidylyltransferase | 2-C-methyl-D-erythritol 4-phosphate + CTP + proton → 4-(cytidine 5-diphospho)-2-C-methyl-D-erythritol + Diphosphate | cytosol | 2.7.7.60 | DH35_RS08290 or DH35_RS08270 | -
4-(cytidine 5-diphospho)-2-C-methyl-D-erythritol kinase | 4-(cytidine 5-diphospho)-2-C-methyl-D-erythritol + ATP → 2-phospho-4-(cytidine 5-diphospho)-2-C-methyl-D-erythritol + ADP + proton | cytosol | 2.7.1.148 | DH35_RS09440 | -
prenyl transferase | Farnesyl diphosphate + 4 Isopentenyl diphosphate → all-trans-Heptaprenyl diphosphate + 4 Diphosphate | cytosol | 2.5.1.30 | - | -

Genes: DH35_RS09440, DH35_RS15075, DH35_RS15085, DH35_RS08290, DH35_RS08270